AGORA2 Escherichia coli KTE175: Peptide metabolism
Organism: Escherichia coli KTE175
18 reactions and 9 genes.

reaction | equation | compartment | EC | gene rule | PMID
Hydrolysis of L-alanyl-L-aspartate | L-alanyl-L-aspartate + H2O ⇌ L-alanine + L-aspartate | cytosol | 3.4.11.23 | (A135_RS20480 or WP_001018194.1) or A135_RS22255 or A135_RS08390 or A135_RS16805 or A135_RS20160 or A135_RS17310 or A135_RS07795 or (A135_RS17310 or A135_RS21680) | -
Hydrolysis of L-alanyl-L-glutamine | L-alanyl-L-glutamine + H2O ⇌ L-alanine + L-glutamine | cytosol | 3.4.11.23 | (A135_RS20480 or WP_001018194.1) or A135_RS22255 or A135_RS08390 or A135_RS16805 or A135_RS20160 or A135_RS17310 or A135_RS07795 or (A135_RS17310 or A135_RS21680) | -
Hydrolysis of L-alanyl-L-glutamate | L-alanyl-L-glutamate + H2O ⇌ L-alanine + L-glutamate | cytosol | 3.4.11.23 | (A135_RS20480 or WP_001018194.1) or A135_RS22255 or A135_RS08390 or A135_RS16805 or A135_RS20160 or A135_RS17310 or A135_RS07795 or (A135_RS17310 or A135_RS21680) | -
Hydrolysis of L-alanylglycine | L-alanylglycine + H2O ⇌ L-alanine + Glycine | cytosol | 3.4.11.23 | (A135_RS20480 or WP_001018194.1) or A135_RS22255 or A135_RS08390 or A135_RS16805 or A135_RS20160 or A135_RS17310 or A135_RS07795 or (A135_RS17310 or A135_RS21680) | -
Hydrolysis of L-alanyl-L-histidine | L-alanyl-L-histidine + H2O ⇌ L-alanine + L-histidine | cytosol | 3.4.11.23 | (A135_RS20480 or WP_001018194.1) or A135_RS22255 or A135_RS08390 or A135_RS16805 or A135_RS20160 or A135_RS17310 or A135_RS07795 or (A135_RS21680 or A135_RS17310) | -
Hydrolysis of L-alanyl-L-leucine | L-alanyl-L-leucine + H2O ⇌ L-alanine + L-leucine | cytosol | 3.4.11.23 | (WP_001018194.1 or A135_RS20480) or A135_RS22255 or A135_RS08390 or A135_RS16805 or A135_RS20160 or A135_RS17310 or A135_RS07795 or (A135_RS21680 or A135_RS17310) | -
Hydrolysis of L-alanyl-L-threonine | L-alanyl-L-threonine + H2O ⇌ L-alanine + L-threonine | cytosol | 3.4.11.23 | (A135_RS20480 or WP_001018194.1) or A135_RS22255 or A135_RS08390 or A135_RS16805 or A135_RS20160 or A135_RS17310 or A135_RS07795 or (A135_RS21680 or A135_RS17310) | -
Hydrolysis of L-methionyl-L-alanine | H2O + L-methionyl-L-alanine ⇌ L-alanine + L-methionine | cytosol | 3.4.11.23 | (WP_001018194.1 or A135_RS20480) or A135_RS22255 or A135_RS08390 or A135_RS16805 or A135_RS20160 or A135_RS17310 or A135_RS07795 or (A135_RS21680 or A135_RS17310) | -
Hydrolysis of Glycyl-L-methionine | Glycyl-L-methionine + H2O ⇌ Glycine + L-methionine | cytosol | 3.4.11.23 | (WP_001018194.1 or A135_RS20480) or A135_RS22255 or A135_RS08390 or A135_RS16805 or A135_RS20160 or A135_RS17310 or A135_RS07795 or (A135_RS17310 or A135_RS21680) | -
Hydrolysis of Glycyl-L-asparagine | Glycyl-L-asparagine + H2O ⇌ L-asparagine + Glycine | cytosol | 3.4.11.23 | (WP_001018194.1 or A135_RS20480) or A135_RS22255 or A135_RS08390 or A135_RS16805 or A135_RS20160 or A135_RS17310 or A135_RS07795 or (A135_RS21680 or A135_RS17310) | -
Hydrolysis of Glycyl-L-aspartate | Glycyl-L-aspartate + H2O ⇌ L-aspartate + Glycine | cytosol | 3.4.11.23 | (A135_RS20480 or WP_001018194.1) or A135_RS22255 or A135_RS08390 or A135_RS16805 or A135_RS20160 or A135_RS17310 or A135_RS07795 or (A135_RS17310 or A135_RS21680) | -
Hydrolysis of Glycyl-L-glutamine | Glycyl-L-glutamine + H2O ⇌ L-glutamine + Glycine | cytosol | 3.4.11.23 | (A135_RS20480 or WP_001018194.1) or A135_RS22255 or A135_RS08390 or A135_RS16805 or A135_RS20160 or A135_RS17310 or A135_RS07795 or (A135_RS21680 or A135_RS17310) | -
Hydrolysis of Glycyl-L-glutamate | Glycyl-L-glutamate + H2O ⇌ L-glutamate + Glycine | cytosol | 3.4.11.23 | (WP_001018194.1 or A135_RS20480) or A135_RS22255 or A135_RS08390 or A135_RS16805 or A135_RS20160 or A135_RS17310 or A135_RS07795 or (A135_RS17310 or A135_RS21680) | -
Hydrolysis of Glycylleucine | Glycylleucine + H2O ⇌ Glycine + L-leucine | cytosol | 3.4.11.2 | (WP_001018194.1 or A135_RS20480) or A135_RS22255 or A135_RS08390 or A135_RS16805 or A135_RS20160 or A135_RS17310 or A135_RS07795 or (A135_RS21680 or A135_RS17310) | -
Hydrolysis of Glycylphenylalanine | Glycylphenylalanine + H2O ⇌ Glycine + L-phenylalanine | cytosol | 3.4.11.2 | (A135_RS20480 or WP_001018194.1) or A135_RS22255 or A135_RS08390 or A135_RS16805 or A135_RS20160 or A135_RS17310 or A135_RS07795 or (A135_RS21680 or A135_RS17310) | -
Hydrolysis of Prolylglycine | Glycylproline + H2O ⇌ Glycine + L-proline | cytosol | 3.4.13.18 | (A135_RS20480 or WP_001018194.1) or A135_RS22255 or A135_RS08390 or A135_RS16805 or A135_RS20160 or A135_RS17310 or A135_RS07795 or (A135_RS17310 or A135_RS21680) | -
Hydrolysis of Glycyl-L-tyrosine | Glycyl-L-tyrosine + H2O ⇌ Glycine + L-tyrosine | cytosol | 3.4.11.23 | (A135_RS20480 or WP_001018194.1) or A135_RS22255 or A135_RS08390 or A135_RS16805 or A135_RS20160 or A135_RS17310 or A135_RS07795 or (A135_RS21680 or A135_RS17310) | -
Gly-Cys aminopeptidase | Gly-Cys + H2O → L-cysteine + Glycine | cytosol | - | (WP_001018194.1 or A135_RS20480) or A135_RS22255 or A135_RS08390 or A135_RS16805 or A135_RS20160 or A135_RS17310 or A135_RS07795 or (A135_RS21680 or A135_RS17310) | -